Benzoate degradation in Escherichia coli (strain ATCC 8739 / DSM 1576 / Crooks)
Subsystem of Path2Models BMID000000141760, a genome-scale metabolic model of Escherichia coli (strain ATCC 8739 / DSM 1576 / Crooks). It holds 16 reactions and 30 genes.
The model assigns no subsystems; reactions are grouped by the KEGG pathway of their KEGG reaction, so a group may be only a fragment of its pathway. Arrows are two-way because the pipeline did not curate directions.

- H2O + crotonoyl-CoA(4-) <-> (S)-3-hydroxybutanoyl-CoA(4-) in the intracellular. (S)-3-Hydroxybutanoyl-CoA hydro-lyase (EC 4.2.1.-, 4.2.1.116, 4.2.1.17, 4.2.1.55), encoded by EcolC_1312 or EcolC_2262 or EcolC_4164 or MetaCyc_GI3G_2307_MONOMER or MetaCyc_GI3G_2314_MONOMER or MetaCyc_GI3G_3889_MONOMER.
- H(+) + acetoacetyl-CoA(4-) + NADPH <-> (S)-3-hydroxybutanoyl-CoA(4-) + NADP(+) in the intracellular. (S)-3-Hydroxybutanoyl-CoA:NADP+ oxidoreductase (EC 1.1.1.157, 1.1.1.35), encoded by EcolC_2260 or EcolC_1312 or EcolC_4164.
- CoA + acetoacetyl-CoA(4-) <-> 2 acetyl-CoA(4-) in the intracellular. Acetyl-CoA:acetyl-CoA C-acetyltransferase (EC 2.3.1.16, 2.3.1.9), encoded by EcolC_0871 or EcolC_1426.
- CoA + 3-oxoadipyl-CoA(5-) <-> acetyl-CoA(4-) + succinyl-CoA(5-) in the intracellular. Succinyl-CoA:acetyl-CoA C-acyltransferase (EC 2.3.1.-, 2.3.1.16, 2.3.1.174), encoded by EcolC_2258 or EcolC_1311 or EcolC_4165.
- H(+) + NADH(2-) + acetyl-CoA(4-) <-> CoA + acetaldehyde + NAD(+) in the intracellular. acetaldehyde:NAD+ oxidoreductase (CoA-acetylating) (EC 1.2.1.10), encoded by EcolC_1222 or EcolC_2387 or EcolC_3274 or MetaCyc_GI3G_125_MONOMER or MetaCyc_GI3G_1253_MONOMER or MetaCyc_GI3G_2289_MONOMER or MetaCyc_GI3G_2314_MONOMER or MetaCyc_GI3G_3346_MONOMER.
- pyruvate + acetaldehyde <-> 4-hydroxy-2-oxopentanoate in the intracellular. 4-hydroxy-2-oxopentanoate pyruvate-lyase (acetaldehyde-forming) (EC 4.1.3.39), encoded by EcolC_3273 or MetaCyc_GI3G_3345_MONOMER.
- H2O + 2-Hydroxy-2,4-pentadienoate <-> 4-hydroxy-2-oxopentanoate in the intracellular. R02601 (EC 4.2.1.-, 4.2.1.80), encoded by EcolC_3275 or MetaCyc_GI3G_3347_MONOMER.
- H(+) + NADH(2-) + benzene + dioxygen <-> cis-1,2-dihydrobenzene-1,2-diol + NAD(+) in the intracellular. benzene,NADH:oxygene 1,2-oxidoreductase (EC 1.14.12.3), encoded by EcolC_1135 or EcolC_1137.
- 2-Hydroxymuconate semialdehyde + H2O + NAD(+) <-> H(+) + NADH(2-) + (3E)-2-oxohex-3-enedioate in the intracellular. 2-Hydroxymuconate semialdehyde:NAD+ 6-oxidoreductase (EC 1.2.1.-, 1.2.1.32, 1.2.1.85), encoded by MetaCyc_GI3G_3788_MONOMER.
- (3E)-2-oxohex-3-enedioate <-> (3E)-2-oxohex-3-enedioate in the intracellular. R03966 (EC 5.3.2.-, 5.3.2.6), encoded by EcolC_2195 or MetaCyc_GI3G_2241_MONOMER.
- H(+) + (3E)-2-oxohex-3-enedioate <-> CO(2) + 2-Hydroxy-2,4-pentadienoate in the intracellular. 4-Oxalocrotonate carboxy-lyase (EC 4.1.1.77), encoded by MetaCyc_GI3G_3347_MONOMER or MetaCyc_GI3G_3791_MONOMER.
- H(+) + 2-(carboxylatomethyl)-5-oxo-2,5-dihydro-2-furoate(2-) <-> CO(2) + 5-oxo-4,5-dihydro-2-furylacetate in the intracellular. 4-Carboxymuconolactone carboxy-lyase (EC 4.1.1.44), encoded by MetaCyc_GI3G_1922_MONOMER.
- H2O + 5-oxo-4,5-dihydro-2-furylacetate <-> H(+) + 3-oxoadipate in the intracellular. 4-carboxymethylbut-3-en-4-olide enol-lactonohydrolase (EC 3.1.1.24), no gene assigned.
- 2 H(+) + NADH(2-) + 2-aminobenzenesulfonate + dioxygen <-> NH4(+) + 2,3-dihydroxybenzenesulfonate + NAD(+) in the intracellular. 2-aminobenzenesulfonate, NADH:oxygen oxidoreductase (2,3-hydroxylating, ammonia-forming) (EC 1.14.12.14), no gene assigned.
- H(+) + 3-carboxy-cis,cis-muconate(3-) <-> 2-(carboxylatomethyl)-5-oxo-2,5-dihydro-2-furoate(2-) in the intracellular. 2-Carboxy-2,5-dihydro-5-oxofuran-2-acetate lyase (decyclizing) (EC 5.5.1.2), no gene assigned.
- 2 H(+) + 3-carboxy-cis,cis-muconate(3-) <-> 3,4-dihydroxybenzoate + dioxygen in the intracellular. Protocatechuate:oxygen 3,4-oxidoreductase (decyclizing) (EC 1.13.11.3), no gene assigned.